One subsystem of output_orthofinder_from_UTI89 (PaulineGHG/aucomana), a genome-scale metabolic model of an organism or community that the file does not name: 5 reactions and 10 genes.

reaction | equation | compartment | EC | gene rule | PMID
putative NAGC-like transcriptional regulator | D-glucopyranose + ATP => D-glucopyranose 6-phosphate + ADP + H+ | cytosol | - | (LF82_1444) or (LF82_0480) or (LF82_0842) or (LF82_1449) or (LF82_1441) or (LF82_0477) | -
phosphoglucomutase | α-D-glucopyranose 1-phosphate <=> D-glucopyranose 6-phosphate | cytosol | - | LF82_1632 | -
maltodextrin phosphorylase | a glycogen + phosphate => an α-limit dextrin + α-D-glucopyranose 1-phosphate | cytosol | - | (LF82_1263) or (LF82_0839) | -
4-alpha-glucanotransferase | an α-limit dextrin => a debranched α-limit dextrin | cytosol | - | LF82_1264 | -
maltodextrin phosphorylase | a debranched α-limit dextrin + phosphate => α-D-glucopyranose 1-phosphate | cytosol | - | (LF82_1263) or (LF82_0839) | -

Genes: LF82_1444, LF82_0480, LF82_0842, LF82_1449, LF82_1441, LF82_0477, LF82_1263, LF82_0839, LF82_1632, LF82_1264

Subsystem: glycogen degradation II